Pantoea.dispersa_27_model (LanCong07/maize): Nucleotide Metabolism
Organism: Pantoea dispersa
5 reactions.
The model file names no subsystems; reactions are grouped by the subsystem or pathway that their identifiers have in BiGG, VMH, KEGG or MetaCyc, so a group may be only a fragment of its pathway.

- 5-amino-1-(5-phospho-D-ribosyl)imidazole + ATP + Bicarbonate -> 5-amino-1-(5-phospho-D-ribosyl)imidazole-4-carboxylate + ADP + H+ + Phosphate in the cytosol. NCAIR synthetase and NCAIR mutase, no gene assigned.
- ATP + Deoxyribose -> 2-Deoxy-D-ribose 5-phosphate + ADP + H+ in the cytosol. Deoxyribokinase, no gene assigned.
- ATP + Deoxyuridine -> ADP + DUMP + H+ in the cytosol. Deoxyuridine kinase (ATP:Deoxyuridine), no gene assigned.
- DTTP + NAD+ <-> DTDP + NADP+ + H+ in the cytosol. NAD kinase dTTP, no gene assigned.
- Adenosine + Phosphate <-> Adenine + Alpha-D-Ribose 1-phosphate in the cytosol. Purine-nucleoside phosphorylase (Adenosine), no gene assigned.